Cardiolipin Biosynthesis CL(22:5(7Z,10Z,13Z,16Z,19Z)/22:6(4Z,7Z,10Z,13Z,16Z,19Z)/16:1(9Z)/16:0) (SMP0344625)

Organism: Mus musculus
Category: Metabolite Pathway / Metabolic

Summary:
Cardiolipin (CL) is an important component of the inner mitochondrial membrane where it constitutes about 20% of the total lipid composition. It is essential for the optimal function of numerous enzymes that are involved in mitochondrial energy metabolism (Wikipedia). Cardiolipin biosynthesis occurs mainly in the mitochondria, but there also exists an alternative synthesis route for CDP-diacylglycerol that takes place in the endoplasmic reticulum. This second route may supplement this pathway. All membrane-localized enzymes are coloured dark green in the image. First, dihydroxyacetone phosphate (or glycerone phosphate) from glycolysis is used by the cytosolic enzyme glycerol-3-phosphate dehydrogenase [NAD(+)] to synthesize sn-glycerol 3-phosphate. Second, the mitochondrial outer membrane enzyme glycerol-3-phosphate acyltransferase esterifies an acyl-group to the sn-1 position of sn-glycerol 3-phosphate to form 1-acyl-sn-glycerol 3-phosphate (lysophosphatidic acid or LPA). Third, the enzyme 1-acyl-sn-glycerol-3-phosphate acyltransferase converts LPA into phosphatidic acid (PA or 1,2-diacyl-sn-glycerol 3-phosphate) by esterifying an acyl-group to the sn-2 position of the glycerol backbone. PA is then transferred to the inner mitochondrial membrane to continue cardiolipin synthesis. Fourth, magnesium-dependent phosphatidate cytidylyltransferase catalyzes the conversion of PA into CDP-diacylglycerol. Fifth, CDP-diacylglycerol--glycerol-3-phosphate 3-phosphatidyltransferase synthesizes phosphatidylglycerophosphate (PGP). Sixth, phosphatidylglycerophosphatase and protein-tyrosine phosphatase dephosphorylates PGP to form phosphatidylglycerol (PG). Last, cardiolipin synthase catalyzes the synthesis of cardiolipin by transferring a phosphatidyl group from a second CDP-diacylglycerol to PG. It requires a divalent metal cation cofactor.

References:
PMID 3027100, PMID 3755721, PMID 3015943, PMID 1721057, PMID 16682971, PMID 16141072